new_model_v2 (LewisLabUCSD/celegans_reconciliation): sitosterol metabolsim
Organism: an organism or community that the file does not name
13 reactions and 1 gene.

- sitosterol -> 2 H+ + fucosterol in the cytosol. fucosterol reducatse, no gene assigned.
- H2O + fucosterol -> Ethanol + desmosterol in the cytosol. RXN909_194_c, no gene assigned.
- NADP+ + desmosterol -> H+ + NADPH + cholesta-5,7,24-trien-3beta-ol in the cytosol. DHCR71_c (EC 1.3.1.21), no gene assigned.
- 2 H2O + NADP+ + cholesta-5,7,24-trien-3beta-ol -> H+ + NADPH + O2 + cholesta-7,24-dien-3-beta-ol in the cytosol. RXN909_204_c (EC 1.14.21.6), no gene assigned.
- H+ + NADPH + cholesta-7,24-dien-3-beta-ol -> NADP+ + lathosterol in the cytosol. RXN66_321_c (EC 1.3.1.72), encoded by F52H2.6. proteins: F52H2.6
- 5-Methyltetrahydrofolate + lathosterol -> 5,6,7,8-Tetrahydrofolate + lophenol in the cytosol. RXN909_196_c, no gene assigned.
- lophenol -> 4alpha-Methylcholest-8(14)-en-3beta-ol in the cytosol. RXN909_197_c, no gene assigned.
- 2 H+ + cholesta-5,7,24-trien-3beta-ol -> 7-dehydro-cholesterol in the cytosol. RXN909_195_c, no gene assigned.
- 2 H2O + NAD+ + 7-dehydro-cholesterol -> H+ + NADH + O2 + lathosterol in the cytosol. RXN909_206_c (EC 1.14.21.6), no gene assigned.
- 2 H2O + NADP+ + 7-dehydro-cholesterol -> H+ + NADPH + O2 + lathosterol in the cytosol. RXN909_207_c (EC 1.14.21.6), no gene assigned.
- 2 H2O + NAD+ + cholesta-5,7,24-trien-3beta-ol -> H+ + NADH + O2 + cholesta-7,24-dien-3-beta-ol in the cytosol. RXN909_205_c (EC 1.14.21.6), no gene assigned.
- H+ + NADPH + desmosterol -> NADP+ + Cholesterol in the cytosol. RXN66_28_c (EC 1.3.1.72), encoded by F52H2.6. proteins: F52H2.6
- NADP+ + Cholesterol -> H+ + NADPH + 7-dehydro-cholesterol in the cytosol. 7-dehydrocholesterol reductase (EC 1.3.1.21), no gene assigned.